A KEGG organism pathway
Organism: Paenibacillus sp. RUD330 (Prokaryotes > Bacteria > Bacilli > Paenibacillus)
Derived from the reference map by orthology, which does not show that the pathway is active here.
Only part of this genome's gene assignments is listed here.

[Reactions]
  2-Oxo-3-hydroxy-4-phosphobutanoate <=> O-Phospho-4-hydroxy-L-threonine. O-Phospho-4-hydroxy-L-threonine + 2-Oxoglutarate <=> 2-Oxo-3-hydroxy-4-phosphobutanoate + L-Glutamate (R05085, EC 2.6.1.52). Catalysed by phosphoserine aminotransferase: serC (CIC07_10880).
  D-Ribose 5-phosphate + D-Glyceraldehyde 3-phosphate + L-Glutamine => Pyridoxal phosphate. D-Ribose 5-phosphate + D-Glyceraldehyde 3-phosphate + L-Glutamine <=> Pyridoxal phosphate + L-Glutamate + 3 H2O + Orthophosphate (R10089, EC 4.3.3.6). Catalysed by pyridoxal 5'-phosphate synthase pdxS subunit: pdxS (CIC07_17480); pyridoxal 5'-phosphate synthase pdxT subunit: pdxT (CIC07_17485).

The pathway described above: Vitamin B6 metabolism - Paenibacillus sp. RUD330
KEGG pathway prud00750
Class: Metabolism > Metabolism of cofactors and vitamins

[Modules complete in this genome]
  Pyridoxal phosphate biosynthesis, R5P + glyceraldehyde-3P + glutamine => pyridoxal-P (M00916)
